A KEGG organism pathway
Organism: Heyndrickxia coagulans DSM 1 = ATCC 7050 (Prokaryotes > Bacteria > Bacilli > Heyndrickxia)
Genes are placed on KEGG's reference pathway by orthology. The organism may not use every step.

Reaction sequence 1:
1. L-Glutamyl-tRNA(Glu) => (S)-4-Amino-5-oxopentanoate. L-Glutamyl-tRNA(Glu) + NADPH + H+ <=> (S)-4-Amino-5-oxopentanoate + tRNA(Glu) + NADP+ (R04109, EC 1.2.1.70). Catalysed by glutamyl-tRNA reductase: hemA (BF29_962).
2. (S)-4-Amino-5-oxopentanoate => 5-Aminolevulinate. 5-Aminolevulinate <=> (S)-4-Amino-5-oxopentanoate (R02272, EC 5.4.3.8). Catalysed by glutamate-1-semialdehyde 2,1-aminomutase: hemL (BF29_1462), hemL (BF29_957).
3. 5-Aminolevulinate => Porphobilinogen. 2 5-Aminolevulinate <=> Porphobilinogen + 2 H2O (R00036, EC 4.2.1.24). Catalysed by porphobilinogen synthase: BF29_958.
4. Porphobilinogen => Hydroxymethylbilane. 4 Porphobilinogen + H2O <=> Hydroxymethylbilane + 4 Ammonia (R00084, EC 2.5.1.61). Catalysed by hydroxymethylbilane synthase: hemC (BF29_960).
5. Hydroxymethylbilane => Uroporphyrinogen III. Hydroxymethylbilane <=> Uroporphyrinogen III + H2O (R03165, EC 4.2.1.75). Catalysed by uroporphyrinogen-III synthase: BF29_959.
6. Uroporphyrinogen III => Coproporphyrinogen III. Uroporphyrinogen III <=> Coproporphyrinogen III + 4 CO2 (R03197, EC 4.1.1.37). Catalysed by uroporphyrinogen decarboxylase: hemE (BF29_3308).
7. Coproporphyrinogen III => Coproporphyrin III. Coproporphyrinogen III + 3 Oxygen <=> Coproporphyrin III + 3 Hydrogen peroxide (R04178, EC 1.3.3.15). Catalysed by protoporphyrinogen/coproporphyrinogen III oxidase: hemG (BF29_3226), hemG (BF29_3310).
8. Coproporphyrin III => Fe-coproporphyrin III. Fe-coproporphyrin III + 2 H+ <=> Coproporphyrin III + Fe2+ (R11329, EC 4.99.1.9). Catalysed by protoporphyrin/coproporphyrin ferrochelatase: hemH (BF29_3309).
9. Fe-coproporphyrin III => Heme. Fe-coproporphyrin III + 2 Hydrogen peroxide <=> Heme + 2 CO2 + 4 H2O (R11522, EC 1.3.98.5). Catalysed by hydrogen peroxide-dependent heme synthase: BF29_2111.

Reaction sequence 2:
1. L-Glutamyl-tRNA(Glu) => (S)-4-Amino-5-oxopentanoate. Reaction R04109 (hemA), as in step 1 of reaction sequence 1.
2. (S)-4-Amino-5-oxopentanoate => 5-Aminolevulinate. Reaction R02272 (hemL), as in step 2 of reaction sequence 1.
3. 5-Aminolevulinate => Porphobilinogen. Reaction R00036 (BF29_958), as in step 3 of reaction sequence 1.
4. Porphobilinogen => Hydroxymethylbilane. Reaction R00084 (hemC), as in step 4 of reaction sequence 1.
5. Hydroxymethylbilane => Uroporphyrinogen III. Reaction R03165 (BF29_959), as in step 5 of reaction sequence 1.
6. Uroporphyrinogen III => Precorrin 2. 2 S-Adenosyl-L-methionine + Uroporphyrinogen III <=> 2 S-Adenosyl-L-homocysteine + Precorrin 2 (R03194, EC 2.1.1.107). Catalysed by uroporphyrin-III C-methyltransferase: cobA (BF29_2736).
7. Precorrin 2 => Sirohydrochlorin. Precorrin 2 + NAD+ <=> Sirohydrochlorin + NADH + H+ (R03947, EC 1.3.1.76). Catalysed by precorrin-2 dehydrogenase: BF29_2738.
8. Sirohydrochlorin => Siroheme. Siroheme + 2 H+ <=> Fe2+ + Sirohydrochlorin (R02864, EC 4.99.1.4). Catalysed by sirohydrochlorin ferrochelatase: BF29_2737.

Reaction sequence 3 (genes listed for only part of it):
1. L-Glutamate => L-Glutamyl-tRNA(Glu). Reaction R05578. No gene is listed for this step.
2. L-Glutamyl-tRNA(Glu) => (S)-4-Amino-5-oxopentanoate. Reaction R04109 (hemA), as in step 1 of reaction sequence 1.
3. (S)-4-Amino-5-oxopentanoate => 5-Aminolevulinate. Reaction R02272 (hemL), as in step 2 of reaction sequence 1.
4. 5-Aminolevulinate => Porphobilinogen. Reaction R00036 (BF29_958), as in step 3 of reaction sequence 1.
5. Porphobilinogen => Hydroxymethylbilane. Reaction R00084 (hemC), as in step 4 of reaction sequence 1.
6. Hydroxymethylbilane => Uroporphyrinogen III. Reaction R03165 (BF29_959), as in step 5 of reaction sequence 1.
7. Uroporphyrinogen III => Coproporphyrinogen III. Reaction R03197 (hemE), as in step 6 of reaction sequence 1.
8. Coproporphyrinogen III => Protoporphyrinogen IX. Coproporphyrinogen III + 2 S-Adenosyl-L-methionine <=> Protoporphyrinogen IX + 2 CO2 + 2 L-Methionine + 2 5'-Deoxyadenosine (R06895, EC 1.3.98.3). Catalysed by oxygen-independent coproporphyrinogen III oxidase: BF29_804.
9. Protoporphyrinogen IX => Protoporphyrin. Protoporphyrinogen IX + 3 Oxygen <=> Protoporphyrin + 3 Hydrogen peroxide (R03222, EC 1.3.3.4). Catalysed by protoporphyrinogen/coproporphyrinogen III oxidase: hemG.
10. Protoporphyrin => Heme. Protoporphyrin + Fe2+ <=> Heme + 2 H+ (R00310, EC 4.98.1.1). Catalysed by protoporphyrin/coproporphyrin ferrochelatase: hemH.

Further reactions:
  Cob(II)yrinate a,c diamide => Adenosyl cobyrinate a,c diamide. 2 ATP + 2 Cob(II)yrinate a,c diamide + [Reduced NADPH---hemoprotein reductase] <=> 2 Triphosphate + 2 Adenosyl cobyrinate a,c diamide + [Oxidized NADPH---hemoprotein reductase] (R12184, EC 2.5.1.17). Catalysed by cob(I)alamin adenosyltransferase: BF29_1459.
  Cob(I)yrinate a,c diamide => Adenosyl cobyrinate a,c diamide. Cob(I)yrinate a,c diamide + ATP <=> Adenosyl cobyrinate a,c diamide + Triphosphate (R05220, EC 2.5.1.17). Catalysed by cob(I)alamin adenosyltransferase: BF29_1459.
  Uroporphyrinogen I => Coproporphyrinogen I. Uroporphyrinogen I <=> Coproporphyrinogen I + 4 CO2 (R04972, EC 4.1.1.37). Catalysed by uroporphyrinogen decarboxylase: hemE.
  Heme => Heme O. Heme + H2O + trans,trans-Farnesyl diphosphate <=> Heme O + Diphosphate (R07411, EC 2.5.1.141). Catalysed by heme o synthase: cyoE (BF29_25).
  Heme O => Heme A. Heme O + H2O + 2 Acceptor <=> Heme A + 2 Reduced acceptor (R07412, EC 1.17.99.9). Catalysed by heme a synthase: BF29_24.
  Cob(I)alamin => Cobamide coenzyme. ATP + Cob(I)alamin <=> Triphosphate + Cobamide coenzyme (R01492, EC 2.5.1.17). Catalysed by cob(I)alamin adenosyltransferase: BF29_1459.
  Cobinamide => Adenosyl cobinamide. ATP + Cobinamide <=> Triphosphate + Adenosyl cobinamide (R07268, EC 2.5.1.17). Catalysed by cob(I)alamin adenosyltransferase: BF29_1459.

Name of this pathway: Porphyrin metabolism - Heyndrickxia coagulans DSM 1 = ATCC 7050
KEGG pathway bcoa00860
Class: Metabolism > Metabolism of cofactors and vitamins

Modules complete in this genome:
  Siroheme biosynthesis, glutamyl-tRNA => siroheme (M00846)
  Heme biosynthesis, bacteria, glutamyl-tRNA => coproporphyrin III => heme (M00926)
